SRR9275315.asm1 (Gibbons-Lab/2021_microbiome_course_data): Sterol Biosynthesis
Organism: an organism or community that the file does not name
4 reactions and 1 gene.
The model file names no subsystems; reactions are grouped by the subsystem or pathway that their identifiers have in BiGG, VMH, KEGG or MetaCyc, so a group may be only a fragment of its pathway.

- CoA + R Mevalonate + 2 NADP+ <=> 2 H+ + Hydroxymethylglutaryl CoA + 2 NADPH in the cytosol. Hydroxymethylglutaryl CoA reductase (EC 1.1.1.34), no gene assigned.
- ATP + R Mevalonate => R 5 Phosphomevalonate + ADP + H+ in the cytosol. Mevalonate kinase  atp (EC 2.7.1.36), encoded by k141_215_19.
- R 5 Phosphomevalonate + ATP => R 5 Diphosphomevalonate + ADP in the cytosol. Phosphomevalonate kinase (EC 2.7.4.2), no gene assigned.
- R 5 Diphosphomevalonate + ATP => ADP + CO2 + Isopentenyl diphosphate + Phosphate in the cytosol. Diphosphomevalonate decarboxylase (EC 4.1.1.33), no gene assigned.